Tyrosine metabolism in Escherichia coli MP021566 1
Subsystem of AGORA2 Escherichia coli MP021566 1, a genome-scale metabolic model of Escherichia coli MP021566 1, version 2.01. It holds 9 reactions and 15 genes.

- 3,4-Dihydroxymandelaldehyde + H+ + NADH ⇌ 3,4-Dihydroxyphenylethyleneglycol + NAD+ in the cytosol. 3, 4-Dihydroxyphenylethyleneglycol:NAD+ Oxidoreductase (EC 1.1.1.1), encoded by WP_000737356.1 or ECMP0215661_RS21170 or ECMP0215661_RS14525 or WP_000061766.1 or ECMP0215661_RS13645 or WP_001058802.1.
- L-Arogenate + NAD+ ⇌ CO2 + NADH + L-tyrosine in the cytosol. Arogenate dehydrogenase (NAD+) (EC 1.3.1.43), encoded by 1116138.3.3497_10_23.peg.
- S-Adenosyl-L-methionine + NADPH + L-tyrosine ⇌ 5-Deoxyadenosine + H+ + Iminoglycine + L-methionine + NADP+ + p-Cresol in the cytosol. 2-iminoacetate synthase, encoded by 1116138.3.4983.peg.
- 2-Oxoglutarate + L-tyrosine ⇌ 3-(4-hydroxyphenyl)pyruvate + L-glutamate in the cytosol. Tyrosine Transaminase (EC 2.6.1.1, 2.6.1.5, 2.6.1.57, 2.6.1.9), encoded by 1116138.3.1456_21.peg or 1116138.3.2824_20.peg or 1116138.3.50_16.peg.
- 2 3-(4-hydroxyphenyl)pyruvate + O2 → 2 4-hydroxyphenylacetate + 2 CO2 in the cytosol. 4-Hydroxyphenylpyruvate:oxygen oxidoreductase (decarboxylating), encoded by WP_000815362.1.
- Maleylpyruvate ⇌ 3-Fumarylpyruvate in the cytosol. 3-Maleylpyruvate cis-trans-isomerase, encoded by WP_000861334.1.
- NAD+ + Prephenate → 3-(4-hydroxyphenyl)pyruvate + CO2 + NADH in the cytosol. prephenate dehydrogenase (EC 1.3.1.12), encoded by 1116138.3.3497_10_23.peg.
- NADP+ + Prephenate → 3-(4-hydroxyphenyl)pyruvate + CO2 + NADPH in the cytosol. PrephenateNADP+ oxidoreductase(decarboxylating) (EC 1.3.1.13), encoded by ECMP0215661_RS07225.
- ATP + H+ + Protein tyrosine ⇌ Protein Tyrosine Phosphate + ADP in the cytosol. ATP:[protein]-L-tyrosine O-phosphotransferase (receptor-type), encoded by WP_001222729.1.